GCA_009680455.1 (dienerlab/2026_strain_course): thiazole component of thiamine diphosphate biosynthesis I
Organism: an organism or community that the file does not name
6 reactions and 9 genes.

1. 1-Deoxy-D-xylulose-5-phosphate pyruvate-lyase (carboxylating), EC 2.2.1.7
   H+ + Pyruvate + Glyceraldehyde3-phosphate => CO2 + 1-deoxy-D-xylulose5-phosphate  (cytosol)
   Genes: WKRD01000005_1_225 or WKRD01000012_1_61

2. thiazole synthase, EC 2.8.1.10
   1-deoxy-D-xylulose5-phosphate + C-terminal Gly-NH-CH(2)-C(O)SH residue + Iminoglycine => 2 H2O + C-terminal Gly-Gly residue + (2R,5Z)-4-methyl-5-[2-(phosphonatooxy)ethylidene]-2,5-dihydro-1,3-thiazole-2-carboxylate  (cytosol)
   Genes: WKRD01000013_1_35

3. ATP:[ThiS] adenylyltransferase, EC 2.7.7.73
   ATP + C-terminal Gly-Gly residue => PPi + Adenylated-ThiS-Proteins  (cytosol)
   Genes: WKRD01000010_1_47

4. RXN-9788, EC 2.8.1.7
   2 Reducedferredoxin + a ThiI persulfide + Adenylated-ThiS-Proteins => AMP + 2 Oxidizedferredoxin + a [ThiI sulfur-carrier protein]-L-cysteine + C-terminal Gly-NH-CH(2)-C(O)SH residue  (cytosol)
   Genes: WKRD01000004_1_1 or WKRD01000004_1_196 or WKRD01000007_1_140 or WKRD01000007_1_172

5. RXN-9787, EC 2.8.1.7
   L-Cysteine + a [ThiI sulfur-carrier protein]-L-cysteine => L-Alanine + a ThiI persulfide  (cytosol)
   Genes: WKRD01000004_1_1 or WKRD01000004_1_196 or WKRD01000007_1_140 or WKRD01000007_1_172

6. 2-iminoacetate synthase, EC 4.1.99.19
   NADPH + S-Adenosyl-L-methionine + L-Tyrosine => H+ + NADP + L-Methionine + 5'-Deoxyadenosine + Iminoglycine + p-Cresol  (cytosol)
   Genes: WKRD01000013_1_36